blankName (JBiaggi/GECKO): Transport, vacuole
Organism: Yarrowia lipolytica CLIB122
24 reactions and 3 genes.

1. glutathione transport (1168)
   glutathione [cytoplasm] -> glutathione [vacuole] Closed in the default model.

2. glycogen vacuolar 'transport' via autophagy (1174)
   glycogen [cytoplasm] -> glycogen [vacuole] Closed in the default model.

3. glucose transport, vacuolar (1805)
   D-glucose [cytoplasm] -> D-glucose [vacuole] Closed in the default model.

4. phosphate transport (2008)
   phosphate [cytoplasm] -> phosphate [vacuole] Closed in the default model.

5. trehalose vacuolar transport (2080)
   trehalose [cytoplasm] -> trehalose [vacuole] Closed in the default model.

6. water diffusion (2099)
   H2O [cytoplasm] -> H2O [vacuole] Closed in the default model.

7. L-asparagine transport (1187)
   H+_p+1 [vacuole] + L-asparagine [cytoplasm] -> H+_p+1 [cytoplasm] + L-asparagine [vacuole] Closed in the default model.

8. H+ diffusion (1831)
   H+_p+1 [cytoplasm] -> H+_p+1 [vacuole] Closed in the default model.

9. L-aspartate transport (1188)
   H+_p+1 [vacuole] + L-asparagine [vacuole] -> H+_p+1 [cytoplasm] + L-asparagine [cytoplasm] Closed in the default model.

10. L-aspartate transport (1189)
   H+_p+1 [vacuole] + L-aspartate [vacuole] -> H+_p+1 [cytoplasm] + L-aspartate [cytoplasm] Closed in the default model.

11. L-glutamate transport (1195)
   H+_p+1 [vacuole] + L-glutamate [vacuole] -> H+_p+1 [cytoplasm] + L-glutamate [cytoplasm] Closed in the default model.

12. L-glutamine transport (1197)
   H+_p+1 [vacuole] + L-glutamine [cytoplasm] -> H+_p+1 [cytoplasm] + L-glutamine [vacuole] Closed in the default model.

13. L-glutamine transport (1198)
   H+_p+1 [vacuole] + L-glutamine [vacuole] -> H+_p+1 [cytoplasm] + L-glutamine [cytoplasm] Closed in the default model.

14. L-isoleucine transport (1203)
   H+_p+1 [vacuole] + L-isoleucine [cytoplasm] -> H+_p+1 [cytoplasm] + L-isoleucine [vacuole]

15. L-isoleucine transport (1204)
   H+_p+1 [vacuole] + L-isoleucine [vacuole] -> H+_p+1 [cytoplasm] + L-isoleucine [cytoplasm] Closed in the default model.

16. L-leucine transport, vacuoluar (1209)
   H+_p+1 [vacuole] + L-leucine [cytoplasm] -> H+_p+1 [cytoplasm] + L-leucine [vacuole] Closed in the default model.

17. L-leucine transport, vacuoluar (1210)
   H+_p+1 [vacuole] + L-leucine [vacuole] -> H+_p+1 [cytoplasm] + L-leucine [cytoplasm] Closed in the default model.

18. L-tyrosine transport (1221)
   H+_p+1 [vacuole] + L-tyrosine [cytoplasm] -> H+_p+1 [cytoplasm] + L-tyrosine [vacuole] Closed in the default model.

19. L-tyrosine transport (1222)
   H+_p+1 [vacuole] + L-tyrosine [vacuole] -> H+_p+1 [cytoplasm] + L-tyrosine [cytoplasm] Closed in the default model.

20. putrescine transport (1252)
   H+_p+1 [vacuole] + putrescine [cytoplasm] -> H+_p+1 [cytoplasm] + putrescine [vacuole] Closed in the default model.

21. spermidine transport (1261)
   H+_p+1 [vacuole] + spermidine [cytoplasm] -> H+_p+1 [cytoplasm] + spermidine [vacuole] Closed in the default model.

22. spermine transport (1263_EXP_1)
   H+_p+1 [vacuole] + spermine [cytoplasm] + 54.5189 prot_Q6CDU4 [cytoplasm] -> H+_p+1 [cytoplasm] + spermine [vacuole]
   Genes: YALI0B21142g Closed in the default model.

23. spermine transport (1263_EXP_2)
   H+_p+1 [vacuole] + spermine [cytoplasm] + 2.72322 prot_Q6CGW3 [cytoplasm] -> H+_p+1 [cytoplasm] + spermine [vacuole]
   Genes: YALI0A15576g Closed in the default model.

24. spermine transport (1263_EXP_3)
   H+_p+1 [vacuole] + spermine [cytoplasm] + 32.0132 prot_Q6C2K7 [cytoplasm] -> H+_p+1 [cytoplasm] + spermine [vacuole]
   Genes: YALI0F07062g Closed in the default model.

Genes: YALI0B21142g, YALI0A15576g, YALI0F07062g